iCZ870_CGXII (zhangxinyuya/ecCZ870): Porphyrin and chlorophyll metabolism
Organism: an organism or community that the file does not name
26 reactions and 23 genes.
The model file names no subsystems; reactions are grouped by the subsystem or pathway that their identifiers have in BiGG, VMH, KEGG or MetaCyc, so a group may be only a fragment of its pathway.

- 2 5-Aminolevulinate → 2 H2O + H+ + Porphobilinogen in the cytosol. 5-aminolevulinate hydro-lyase (adding 5-aminolevulinate and cyclizing; porphobilinogen-forming) (EC 4.2.1.24), encoded by hemB. Rhea 24067; KEGG R00036; MetaNetX MNXR103095.
- H2O + 4 Porphobilinogen → 4 NH3 + Hydroxymethylbilane in the cytosol. porphobilinogen:(4-[2-carboxyethyl]-3-[carboxymethyl]pyrrol-2-yl)methyltransferase (hydrolysing) (EC 2.5.1.61), encoded by hemC. Rhea 13188; KEGG R00084; MetaNetX MNXR100658.
- Hydroxymethylbilane → H2O + UroporphyrinogenIII in the cytosol. Hydroxymethylbilane hydro-lyase(cyclizing) (EC 4.2.1.75), encoded by CEY17_RS02430 or CEY17_RS12920 or prpD2 or prpD1. Rhea 18968; KEGG R03165; MetaNetX MNXR105139.
- 2 S-Adenosyl-L-methionine + UroporphyrinogenIII → 2 S-Adenosyl-homocysteine + H+ + Precorrin 2 in the cytosol. S-Adenosyl-L-methionine:uroporphyrin-III C-methyltransferase (EC 2.1.1.107), encoded by cobA. Rhea 32462; KEGG R03194; MetaNetX MNXR105137.
- NAD + Precorrin 2 → NADH + 2 H+ + Sirohydrochlorin in the cytosol. S-Adenosyl-L-methionine:uroporphyrin-III C-methyltransferase (EC 1.3.1.76), encoded by cobA. Rhea 15616; KEGG R03947; MetaNetX MNXR104373.
- Sirohydrochlorin + Fe2+ → 2 H+ + Siroheme in the cytosol. S-Adenosyl-L-methionine:uroporphyrin-III C-methyltransferase (EC 4.99.1.4), encoded by CEY17_RS14320. Rhea 24363; KEGG R02864; MetaNetX MNXR104375.
- Co2+ + Sirohydrochlorin ⇌ 2 H+ + Cobalt-precorrin 2 in the cytosol. sirohydrochlorin cobalt-lyase (EC 4.99.1.3), encoded by CEY17_RS14320. KEGG R05807.
- 4 H+ + UroporphyrinogenIII → 4 CO2 + CoproporphyrinogenIII in the cytosol. Uroporphyrinogen-III carboxy-lyase (EC 4.1.1.37), encoded by hemE. Rhea 19868; KEGG R03197; MetaNetX MNXR105140.
- Heme + 2 H+ → Protoporphyrin + Fe2+ in the cytosol. protoheme ferro-lyase (protoporphyrin-forming) (EC 4.99.1.1), encoded by CEY17_RS13270. Rhea 22587; KEGG R00310; MetaNetX MNXR99471.
- 6 H2O + 2 Protoporphyrin → 3 O2 + 2 ProtoporphyrinogenIX in the cytosol. Protoporphyrinogen-IX:oxygen oxidoreductase (EC 1.3.3.4), encoded by CEY17_RS02465. KEGG R03222; MetaNetX MNXR103128.
- 2 H2O + 2 CO2 + ProtoporphyrinogenIX → O2 + 2 H+ + CoproporphyrinogenIII in the cytosol. Coproporphyrinogen:oxygen oxidoreductase(decarboxylating) (EC 1.3.3.3), encoded by hemW. Rhea 18260; KEGG R03220; MetaNetX MNXR96880.
- H2O + ATP + Mg + Protoporphyrin ⇌ ADP + Phosphate + 3 H+ + Mg-protoporphyrin IX in the cytosol. Magnesium-protoporphyrin IX chelatase (EC 6.6.1.1), encoded by CEY17_RS05825 or CEY17_RS09490. Rhea 13964; KEGG R03877; MetaNetX MNXR101721.
- Nicotinate ribonucleotide + Dimethylbenzimidazole → H+ + Niacin + alpha-Ribazole 5'-phosphate in the cytosol. Nicotinate-nucleotide:dimethylbenzimidazole phospho-D-ribosyltransferase (EC 2.4.2.21), encoded by cobT. Rhea 11199; KEGG R04148; MetaNetX MNXR101979.
- H2O + alpha-Ribazole 5'-phosphate → Phosphate + alpha-Ribazole in the cytosol. alpha-ribazole 5-phosphate phosphatase (EC 3.1.3.73), encoded by CEY17_RS03550. Rhea 24459; KEGG R04594; MetaNetX MNXR104116.
- alpha-Ribazole + Adenosylcobinamide-GDP → H+ + GMP + Calomide in the cytosol. Adenosylcobalamin 5'-phosphate synthase (EC 2.7.8.26), encoded by CEY17_RS10805. KEGG R05223; MetaNetX MNXR95469.
- ATP + Cbl ⇌ Calomide + Triphosphate in the cytosol. ATP:cob(I)alamin Co-beta-adenosyltransferase (EC 2.5.1.17), encoded by CEY17_RS13055. KEGG R01492; MetaNetX MNXR96476.
- ATP + Cob(I)yrinate diamide ⇌ Triphosphate + Adenosyl cobyrinate diamide in the cytosol. ATP:cob(I)yrinic acid-a,c-diamide Cobeta-adenosyltransferase (EC 2.5.1.17), encoded by CEY17_RS13055. KEGG R05220; MetaNetX MNXR96982.
- 4 H+ + UroporphyrinogenI → 4 CO2 + CoproporphyrinogenI in the cytosol. Uroporphyrinogen I carboxy-lyase (EC 4.1.1.37), encoded by hemE. Rhea 31242; KEGG R04972; MetaNetX MNXR105141.
- 2 S-Adenosyl-L-methionine + Precorrin 6B → CO2 + 2 S-Adenosyl-homocysteine + 2 H+ + Precorrin 8 in the cytosol. S-Adenosyl-L-methionine:1-precorrin-6Y C5,15-methyltransferase (C-12-decarboxylating) (EC 2.1.1.132), encoded by cbiE. Rhea 17480; KEGG R05149; MetaNetX MNXR109355.
- NADH + O2 + 2 H+ + Precorrin 3A → H2O + NAD + Precorrin 3B in the cytosol. precorrin-3A,NADH:oxygen oxidoreductase (20-hydroxylating) (EC 1.14.13.83), encoded by CEY17_RS07990. KEGG R05217.
- ATP + Adenosyl cobinamide → ADP + H+ + Adenosyl cobinamide phosphate in the cytosol. Adenosyl cobinamide kinase (EC 2.7.1.156), encoded by CEY17_RS10795. KEGG R05221; MetaNetX MNXR95465.
- GTP + Adenosyl cobinamide phosphate ⇌ PPi + Adenosylcobinamide-GDP in the cytosol. Adenosyl cobinamide phosphate guanyltransferase (EC 2.7.7.62), encoded by CEY17_RS10795. Rhea 22715; KEGG R05222; MetaNetX MNXR95216.
- GTP + Adenosyl cobinamide → GDP + H+ + Adenosyl cobinamide phosphate in the cytosol. rxn04413 (EC 2.7.1.156), encoded by CEY17_RS10795. KEGG R06558.
- H2O + Heme + Farnesyldiphosphate → PPi + H+ + hemeO in the cytosol. protoheme IX farnesyltransferase (EC 2.5.1.-), encoded by CEY17_RS08430. Rhea 28073; KEGG R07411; MetaNetX MNXR100596.
- NADPH + H+ + L-Glutamyl-tRNA-Glu ⇌ NADP + L-Glutamate1-semialdehyde + tRNA-Glu in the cytosol. L-glutamate-semialdehyde: NADP+ oxidoreductase(L-glutamyl-tRNA(Glu)-forming) (EC 1.2.1.70), encoded by CEY17_RS02365. KEGG R04109; MetaNetX MNXR100294.
- ATP + L-Glutamate + tRNA-Glu → PPi + AMP + H+ + L-Glutamyl-tRNA-Glu in the cytosol. L-Glutamate:tRNA(Glu) ligase (AMP-forming) (EC 6.1.1.17), no gene assigned. KEGG R05578; MetaNetX MNXR100295.